A KEGG organism pathway
Organism: Erwinia sp. Ejp617 (Prokaryotes > Bacteria > Enterobacteria > Erwinia)
Projected from a reference pathway through KEGG orthologs, so not all of it need apply to this organism.

Reactions:
- Links L-Aspartate 4-semialdehyde and L-2,4-Diaminobutanoate. L-Glutamate + L-Aspartate 4-semialdehyde <=> 2-Oxoglutarate + L-2,4-Diaminobutanoate (R06977, EC 2.6.1.76). Catalysed by diaminobutyrate-2-oxoglutarate transaminase: dat (EJP617_16140).
- Links L-2,4-Diaminobutanoate and 1,3-Diaminopropane. L-2,4-Diaminobutanoate <=> 1,3-Diaminopropane + CO2 (R07650, EC 4.1.1.86). Catalysed by L-2,4-diaminobutyrate decarboxylase: ddc (EJP617_16150).
- Cadaverine + FADH2 + Oxygen <=> N-Hydroxycadaverine + FAD + H2O (R13598, EC 1.14.13.-). Catalysed by putrescine/cadaverine/1,3-diaminopropane N-hydroxylase: dfoA (EJP617_07270).

Other genes on the map:
- EJP617_07260: putative amino acid decarboxylase [K28682; EC 4.1.1.18]

This pathway is Biosynthesis of various siderophores - Erwinia sp. Ejp617.
KEGG pathway erj00975
Class: Metabolism > Biosynthesis of other secondary metabolites
